One subsystem of AGORA2 Escherichia coli KTE112, a genome-scale metabolic model of Escherichia coli KTE112, version 2.01: 3 reactions and 10 genes.

1. Superoxide Dismutase, EC 1.15.1.1
   2 H+ + 2 superoxide => Hydrogen peroxide + O2  (cytosol)
   Genes: WIC_RS03625 or (WIC_RS15415 or WP_000007283.1) or WIC_RS15465 or WP_001297064.1 or WP_001296937.1

2. hydrogen peroxide reductase (thioredoxin), EC 1.11.1.7
   Hydrogen peroxide + Reduced thioredoxin => 2 H2O + Oxidized thioredoxin  (cytosol)
   Genes: WIC_RS04270 or WP_001626021.1

3. Hydrogen-Peroxide:Hydrogen-Peroxide Oxidoreductase Ec:1.11.1.6
   2 Hydrogen peroxide => 2 H2O + O2  (cytosol)
   Genes: (WIC_RS03440 or WIC_RS15020) or (WIC_RS03440 or WIC_RS15020)

Genes: WIC_RS03625, WIC_RS15415, WP_000007283.1, WIC_RS15465, WP_001297064.1, WP_001296937.1, WIC_RS04270, WP_001626021.1, WIC_RS03440, WIC_RS15020

Subsystem: ROS detoxification